Cysteine and methionine metabolism in Leuconostoc lactis
Subsystem of KBase model GCF_001698145.1, a genome-scale metabolic model of Leuconostoc lactis. It holds 14 reactions and 8 genes.
The model file names no subsystems; reactions are grouped by the subsystem or pathway that their identifiers have in BiGG, VMH, KEGG or MetaCyc, so a group may be only a fragment of its pathway.

1. acetyl-CoA:L-serine O-acetyltransferase, EC 2.3.1.30
   Acetyl-CoA + L-Serine -> CoA + O-Acetyl-L-serine  (cytosol)
   Genes: BCR17_RS06615

2. Methylthioadenosine methylthioribohydrolase, EC 3.2.2.16, 3.2.2.9
   H2O + 5-Methylthioadenosine <-> Adenine + 5-Methylthio-D-ribose  (cytosol)
   Genes: BCR17_RS06905

3. S-Adenosyl-L-homocysteine homocysteinylribohydrolase, EC 3.2.2.9
   H2O + S-Adenosyl-homocysteine <-> Adenine + S-Ribosylhomocysteine  (cytosol)
   Genes: BCR17_RS06905

4. L-Cysteine hydrogen-sulfide-lyase (deaminating; pyruvate-forming), EC 4.1.99.1, 4.4.1.1, 4.4.1.28
   H2O + L-Cysteine <-> NH3 + Pyruvate + H+ + H2S  (cytosol)
   Genes: BCR17_RS05265

5. O-acetyl-L-homoserine:hydrogen sulfide S-(3-amino-3-carboxypropyl)transferase, EC 2.5.1.49, 4.2.99.10
   H2S + O-Acetyl-L-homoserine -> Acetate + Homocysteine  (cytosol)
   Genes: BCR17_RS05260

6. O-Acetyl-L-homoserine succinate-lyase (adding cysteine), EC 2.5.1.48
   L-Cysteine + O-Acetyl-L-homoserine <-> Acetate + H+ + Cystathionine  (cytosol)
   Genes: BCR17_RS05260

7. 5-Methyltetrahydrofolate:L-homocysteine S-methyltransferase, EC 2.1.1.13
   Homocysteine + 5-Methyltetrahydrofolate -> L-Methionine + Tetrahydrofolate  (cytosol)

8. ATP:L-methionine S-adenosyltransferase, EC 2.5.1.6
   H2O + ATP + L-Methionine -> Phosphate + PPi + S-Adenosyl-L-methionine + H+  (cytosol)
   Genes: BCR17_RS05700

9. L-methionine:oxidized-thioredoxin S-oxidoreductase, EC 1.8.4.13, 1.8.4.14
   H2O + L-Methionine + trdox <-> L-Methionine S-oxide + trdrd  (cytosol)
   Genes: BCR17_RS06655

10. O-acetyl-L-homoserine acetate-lyase (L-homocysteine forming)
   H2S2O3 + O-Acetyl-L-homoserine + trdrd -> Acetate + H+ + Sulfite + Homocysteine + trdox  (cytosol)
   Genes: BCR17_RS05260

11. 2-keto-4-methylthiobutyrate transamination, EC 2.6.1.5, 2.6.1.57
   L-Glutamate + 4-methylthio 2-oxobutyrate <-> 2-Oxoglutarate + L-Methionine  (cytosol)
   Genes: BCR17_RS04045

12. Succinyl-CoA:L-homoserine O-succinyltransferase, EC 2.3.1.46
   Succinyl-CoA + L-Homoserine -> CoA + O-Succinyl-L-homoserine  (cytosol)
   Genes: BCR17_RS05255

13. O-Succinyl-L-homoserine succinate-lyase (deaminating; 2-oxobutanoate-forming), EC 2.5.1.48, 4.3.1.-
   H2O + O-Succinyl-L-homoserine -> NH3 + Succinate + H+ + 2-Oxobutyrate  (cytosol)
   Genes: BCR17_RS05260

14. S-Adenosyl-L-homocysteine hydrolase, EC 3.3.1.1
   H2O + S-Adenosyl-homocysteine -> Homocysteine + Adenosine  (cytosol)